AGORA2 Staphylococcus aureus A5937: Glycolysis/gluconeogenesis
Organism: Staphylococcus aureus A5937
33 reactions and 33 genes.

1. 6-phospho-beta-glucosidase, EC 3.2.1.86
   H2O + Salicin 6-phosphate -> 2-(Hydroxymethyl)phenol + D-Glucose 6-phosphate  (cytosol)
   Genes: SAFG_RS18900
   MetaNetX MNXR68225

2. alpha-D-Glucose 6-phosphate ketol-isomerase, EC 5.3.1.9
   D-Glucose 6-phosphate <-> beta-D-glucose 6-phosphate  (cytosol)
   Genes: SAFG_RS17245
   MetaNetX MNXR69084

3. beta-D-Glucose 6-phosphate ketol-isomerase, EC 5.3.1.9
   beta-D-glucose 6-phosphate <-> D-Fructose 6-phosphate  (cytosol)
   Genes: SAFG_RS17245
   MetaNetX MNXR82946

4. Phosphofructokinase, EC 2.7.1.11
   ATP + D-Fructose 6-phosphate -> ADP + D-Fructose 1,6-bisphosphate + H+  (cytosol)
   Genes: 553565.3.870_22.peg
   MetaNetX MNXR102507

5. Fructose-Bisphosphate Aldolase, EC 4.1.2.13
   D-Fructose 1,6-bisphosphate <-> Dihydroxyacetone phosphate + Glyceraldehyde 3-phosphate  (cytosol)
   Genes: 553565.3.156_5.peg or 553565.3.362_4.peg
   Rhea 14732; KEGG R01068; MetaNetX MNXR99459

6. Triose-Phosphate Isomerase, EC 5.3.1.1
   Dihydroxyacetone phosphate <-> Glyceraldehyde 3-phosphate  (cytosol)
   Genes: 553565.3.703_45.peg
   KEGG R01015; MetaNetX MNXR104918

7. Glyceraldehyde-3-Phosphate Dehydrogenase, EC 1.2.1.12, 1.2.1.59
   Glyceraldehyde 3-phosphate + NAD+ + phosphate <-> 3-Phospho-D-glyceroyl phosphate + H+ + NADH  (cytosol)
   Rhea 10303; KEGG R01061; MetaNetX MNXR100040

8. Acylphosphatase, EC 3.6.1.7
   3-Phospho-D-glyceroyl phosphate + H2O -> 3-Phospho-D-glycerate + H+ + phosphate  (cytosol)
   Genes: SAFG_RS13100
   KEGG R01515; MetaNetX MNXR95410

9. Phosphoglycerate Kinase, EC 2.7.2.3
   3-Phospho-D-glycerate + ATP <-> 3-Phospho-D-glyceroyl phosphate + ADP  (cytosol)
   Genes: 553565.3.704_30.peg
   Rhea 14804; KEGG R01512; MetaNetX MNXR102538

10. D-Glyceraldehyde-3-phosphate:NADP+ oxidoreductase(phosphorylating), EC 1.2.1.13, 1.2.1.59
   Glyceraldehyde 3-phosphate + NADP+ + phosphate <-> 3-Phospho-D-glyceroyl phosphate + H+ + NADPH  (cytosol)
   Genes: 553565.3.65_12.peg or 553565.3.859_15.peg
   MetaNetX MNXR50925

11. Phosphoglycerate Mutase, EC 5.4.2.1, 5.4.2.11, 5.4.2.12
   D-Glycerate 2-phosphate <-> 3-Phospho-D-glycerate  (cytosol)
   Genes: 553565.3.1985_33.peg or 553565.3.702_34.peg
   Rhea 15904; KEGG R01518; MetaNetX MNXR102547

12. Fructose-Bisphosphatase, EC 3.1.3.11
   D-Fructose 1,6-bisphosphate + H2O -> D-Fructose 6-phosphate + phosphate  (cytosol)
   Genes: 553565.3.455_9.peg
   MetaNetX MNXR99465

13. Glucose-6-Phosphate Isomerase, EC 5.3.1.9
   D-Glucose 6-phosphate <-> D-Fructose 6-phosphate  (cytosol)
   Genes: 553565.3.2269_27.peg
   MetaNetX MNXR102535

14. Phosphoglucomutase, EC 5.4.2.2, 5.4.2.5, 5.4.2.8
   D-Glucose 1-phosphate <-> D-Glucose 6-phosphate  (cytosol)
   KEGG R08639; MetaNetX MNXR102548

15. Salicin 6 phosphate glucohydrolase, EC 3.2.1.86
   H2O + Salicin 6-phosphate -> 2-(Hydroxymethyl)phenol + beta-D-glucose 6-phosphate  (cytosol)
   Genes: SAFG_RS18900
   MetaNetX MNXR54928

16. Arbutin 6-phosphate glucohydrolase, EC 3.2.1.86
   Arbutin 6-phosphate + H2O -> D-Glucose 6-phosphate + Hydroquinone  (cytosol)
   Genes: SAFG_RS18900
   MetaNetX MNXR80352

17. Arbutin 6-phosphate glucohydrolase, EC 3.2.1.86
   Arbutin 6-phosphate + H2O -> beta-D-glucose 6-phosphate + Hydroquinone  (cytosol)
   Genes: SAFG_RS18900
   MetaNetX MNXR79708

18. alcohol dehydrogenase (ethanol), EC 1.1.1.1, 1.1.1.71
   Ethanol + NAD+ <-> Acetaldehyde + H+ + NADH  (cytosol)
   Genes: SAFG_RS18320 or SAFG_RS15340
   Rhea 25293; KEGG R00754; MetaNetX MNXR95725

19. Aldehyde Dehydrogenase (Acetaldehyde, NAD), EC 1.2.1.3, 1.2.1.5
   Acetaldehyde + H2O + NAD+ -> Acetate + 2 H+ + NADH  (cytosol)
   Genes: SAFG_RS06750 or SAFG_RS07200
   Rhea 25297; KEGG R00710; MetaNetX MNXR95749

20. Acetyl Coenzyme A Synthetase, EC 6.2.1.1
   Acetate + ATP + CoA -> Acetyl-CoA + AMP + Diphosphate  (cytosol)
   Genes: SAFG_RS10875
   Rhea 23179; KEGG R00235; MetaNetX MNXR95413

21. pyruvate dehydrogenase (dihydrolipoamide) reversible, EC 2.3.1.12
   S-Acetyldihydrolipoamide + CoA <-> Acetyl-CoA + dihydrolipoamide  (cytosol)
   Genes: SAFG_RS14615
   MetaNetX MNXR55828

22. pyruvate dehydrogenase (dihydrolipoamide dehydrogenase), EC 1.8.1.4
   dihydrolipoamide + NAD+ -> H+ + lipoamide + NADH  (cytosol)
   Genes: SAFG_RS07550 or SAFG_RS14610 or SAFG_RS15285
   MetaNetX MNXR55548

23. Thiamin diphosphate carboxylase
   Acetaldehyde + Thiamine diphosphate <-> Hydroxy ethyl Thiamin diphosphate  (cytosol)
   Genes: SAFG_RS18515
   MetaNetX MNXR73687

24. aldehyde dehydrogenase D glyceraldehyde NAD
   D-Glyceraldehyde + H2O + NAD+ -> D-glycerate + 2 H+ + NADH  (cytosol)
   Genes: SAFG_RS06750 or SAFG_RS07200

25. 6-phospho-beta-glucosidase, EC 3.2.1.86
   6-Phospho-beta-D-glucosyl-(1,4)-D-glucose + H2O -> D-Glucose 6-phosphate + D-glucose  (cytosol)
   Genes: SAFG_RS18900
   MetaNetX MNXR93692

26. aldose 1-epimerase (glucose), reversible, EC 5.1.3.3
   beta D-glucose <-> D-glucose  (cytosol)
   Genes: SAFG_RS16290
   MetaNetX MNXR93728

27. Hexokinase (D-Glucose:ATP), EC 2.7.1.1, 2.7.1.2
   ATP + D-glucose -> ADP + D-Glucose 6-phosphate + H+  (cytosol)
   Genes: SAFG_RS07685
   Rhea 17828; KEGG R00299; MetaNetX MNXR100612

28. Enolase, EC 4.2.1.11
   D-Glycerate 2-phosphate <-> H2O + Phosphoenolpyruvate  (cytosol)
   Genes: 553565.3.701_3.peg
   Rhea 10167; KEGG R00658; MetaNetX MNXR97932

29. Pyruvate Kinase, EC 2.7.1.40
   ADP + H+ + Phosphoenolpyruvate -> ATP + Pyruvate  (cytosol)
   Genes: 553565.3.869_36.peg
   Rhea 18160; KEGG R00200; MetaNetX MNXR103371

30. L-Lactate Dehydrogenase, EC 1.1.1.27
   L-lactate + NAD+ <-> H+ + NADH + Pyruvate  (cytosol)
   Genes: SAFG_RS18775 or SAFG_RS08245
   Rhea 23447; KEGG R00703; MetaNetX MNXR101040

31. fructose-1-phosphate kinase, EC 2.7.1.56
   ATP + D-Fructose 1-phosphate -> ADP + D-Fructose 1,6-bisphosphate + H+  (cytosol)
   Genes: SAFG_RS10285 and SAFG_RS17000
   MetaNetX MNXR2301

32. ATPD-glucose 6-phosphotransferase, EC 2.7.1.1
   ATP + beta D-glucose -> ADP + beta-D-glucose 6-phosphate + H+  (cytosol)
   Genes: SAFG_RS07685
   MetaNetX MNXR5673

33. Phosphofructokinase, EC 2.7.1.11
   ATP + D-Tagatose 6-phosphate -> ADP + H+ + D-Tagatose 1,6-biphosphate  (cytosol)
   Genes: (SAFG_RS10285 and SAFG_RS17000) or SAFG_RS10705
   MetaNetX MNXR4173

Genes: SAFG_RS18900, SAFG_RS10875, SAFG_RS13100, SAFG_RS18320, SAFG_RS15340, SAFG_RS06750, SAFG_RS07200, 553565.3.701_3.peg, 553565.3.156_5.peg, 553565.3.362_4.peg, 553565.3.455_9.peg, SAFG_RS10285, SAFG_RS17000, SAFG_RS17245, SAFG_RS16290, 553565.3.65_12.peg, 553565.3.859_15.peg, SAFG_RS07685, SAFG_RS18775, SAFG_RS08245, SAFG_RS14615, SAFG_RS07550, SAFG_RS14610, SAFG_RS15285, 553565.3.870_22.peg, SAFG_RS10705, 553565.3.2269_27.peg, 553565.3.704_30.peg, 553565.3.1985_33.peg, 553565.3.702_34.peg, 553565.3.869_36.peg, SAFG_RS18515, 553565.3.703_45.peg